Lysine biosynthesis in an organism or community that the file does not name
Subsystem of kegg_model (ArnaudBelcour/kegg2bipartitegraph), a genome-scale metabolic model of an organism or community that the file does not name. It holds 39 reactions and 51 genes.

- L-Homoserine + NADP+ -> L-Aspartate 4-semialdehyde + NADPH + H+ in the cytosol. L-homoserine:NADP+ oxidoreductase, encoded by K00003 or K12524 or K12525.
- L-Aspartate 4-semialdehyde + Pyruvate -> (2S,4S)-4-Hydroxy-2,3,4,5-tetrahydrodipicolinate + H2O in the cytosol. L-aspartate-4-semialdehyde hydro-lyase [adding pyruvate and cyclizing; (2S,4S)-4-hydroxy-2,3,4,5-tetrahydrodipicolinate-forming], encoded by K01714.
- L-Aspartate 4-semialdehyde + Orthophosphate + NADP+ -> 4-Phospho-L-aspartate + NADPH + H+ in the cytosol. L-aspartate-4-semialdehyde:NADP+ oxidoreductase (phosphorylating), encoded by K00133.
- N-Succinyl-LL-2,6-diaminoheptanedioate + H2O -> Succinate + LL-2,6-Diaminoheptanedioate in the cytosol. N-succinyl-LL-2,6-diaminoheptanedioate amidohydrolase, encoded by K01439.
- LL-2,6-Diaminoheptanedioate + 2-Oxoglutarate -> 2,3,4,5-Tetrahydrodipicolinate + L-Glutamate + H2O in the cytosol. LL-2,6-diaminoheptanedioate:2-oxoglutarate aminotransferase, encoded by K10206.
- LysW-gamma-L-alpha-aminoadipate 6-semialdehyde + L-Glutamate -> LysW-gamma-L-lysine + 2-Oxoglutarate in the cytosol. LysW-gamma-L-lysine:2-oxoglutarate 6-aminotransferase, encoded by K05830.
- N6-Acetyl-LL-2,6-diaminoheptanedioate + 2-Oxoglutarate -> N-Acetyl-L-2-amino-6-oxopimelate + L-Glutamate in the cytosol. Acetyl-L,L-diaminopimelate aminotransferase, encoded by K00841.
- Acetyl-CoA + H2O + 2-Oxoglutarate -> (R)-2-Hydroxybutane-1,2,4-tricarboxylate + CoA in the cytosol. acetyl-CoA:2-oxoglutarate C-acetyltransferase (thioester-hydrolysing, carboxymethyl forming), encoded by K01655 or K02594 or K10977.
- (R)-2-Hydroxybutane-1,2,4-tricarboxylate -> (Z)-But-1-ene-1,2,4-tricarboxylate + H2O in the cytosol. (R)-2-hydroxybutane-1,2,4-tricarboxylate hydro-lyase, encoded by K16792 or K16793 or K17450.
- L-2-Aminoadipate + 2-Oxoglutarate -> 2-Oxoadipate + L-Glutamate in the cytosol. L-2-aminoadipate:2-oxoglutarate aminotransferase, encoded by K00825 or K00838 or K05825 or K26062.
- N-Succinyl-LL-2,6-diaminoheptanedioate + 2-Oxoglutarate -> N-Succinyl-2-L-amino-6-oxoheptanedioate + L-Glutamate in the cytosol. N-succinyl-L-2,6-diaminoheptanedioate:2-oxoglutarate amino-transferase, encoded by K00821 or K14267.
- LysW-gamma-L-lysine + H2O -> L-Lysine + alpha-Aminoadipate carrier protein LysW in the cytosol. LysW-gamma-L-lysine amidohydrolase, encoded by K05831.
- L-Lysine -> (2R,3R)-3-Methylornithine in the cytosol. L-lysine carboxy-aminomethylmutase, encoded by K16180.
- L-Lysine + (2R,3R)-3-Methylornithine + ATP -> (2R,3R)-3-Methylornithinyl-N6-lysine + Products of ATP breakdown in the cytosol. R10011, encoded by K16181.
- (2R,3R)-3-Methylornithinyl-N6-lysine + NAD+ + H2O -> (2R,3R)-3-Methylglutamyl-5-semialdehyde-N6-lysine + Ammonia + NADH + H+ in the cytosol. R10012, encoded by K16182.
- (2R,3R)-3-Methylglutamyl-5-semialdehyde-N6-lysine -> L-Pyrrolysine + H2O in the cytosol. L-pyrrolysine synthase, no gene assigned.
- L-2-Aminoadipate + alpha-Aminoadipate carrier protein LysW + ATP -> LysW-gamma-L-alpha-aminoadipate + ADP + Orthophosphate in the cytosol. LysW:L-2-aminoadipate ligase (ADP-forming);, encoded by K05827 or K25032.
- LysW-gamma-L-alpha-aminoadipate + ATP -> LysW-gamma-L-alpha-aminoadipyl 6-phosphate + ADP in the cytosol. ATP:LysW-gamma-L-alpha-aminoadipate 6-phosphotransferase, encoded by K05828.
- LysW-gamma-L-alpha-aminoadipyl 6-phosphate + NADPH + H+ -> LysW-gamma-L-alpha-aminoadipate 6-semialdehyde + NADP+ + Orthophosphate in the cytosol. LysW-gamma-L-alpha-aminoadipate 6-semialdehyde:NADP+ 6-oxidoreductase (phosphorylating), encoded by K05829.
- 2,3,4,5-Tetrahydrodipicolinate + NADP+ + H2O -> (2S,4S)-4-Hydroxy-2,3,4,5-tetrahydrodipicolinate + NADPH + H+ in the cytosol. 2,3,4,5-tetrahydrodipicolinate:NADP+ 4-oxidoreductase, encoded by K00215.
- Succinyl-CoA + 2,3,4,5-Tetrahydrodipicolinate + H2O -> CoA + N-Succinyl-2-L-amino-6-oxoheptanedioate in the cytosol. succinyl-CoA:2,3,4,5-tetrahydropyridine-2,6-dicarboxylate N-succinyltransferase, encoded by K00674.
- 2,3,4,5-Tetrahydrodipicolinate + NAD+ + H2O -> (2S,4S)-4-Hydroxy-2,3,4,5-tetrahydrodipicolinate + NADH + H+ in the cytosol. 2,3,4,5-tetrahydrodipicolinate:NAD+ 4-oxidoreductase, encoded by K00215.
- 2,3,4,5-Tetrahydrodipicolinate + Acetyl-CoA + H2O -> N-Acetyl-L-2-amino-6-oxopimelate + CoA in the cytosol. acetyl-CoA:L-2,3,4,5-tetrahydrodipicolinate N2-acetyltransferase, encoded by K05822 or K19107.
- LL-2,6-Diaminoheptanedioate -> meso-2,6-Diaminoheptanedioate in the cytosol. LL-2,6-diaminoheptanedioate 2-epimerase, encoded by K01778.
- meso-2,6-Diaminoheptanedioate -> L-Lysine + CO2 in the cytosol. meso-2,6-diaminoheptanedioate carboxy-lyase (L-lysine-forming), encoded by K01586 or K12526.
- ATP + UDP-N-acetylmuramoyl-L-alanyl-D-glutamate + meso-2,6-Diaminoheptanedioate -> ADP + Orthophosphate + UDP-N-acetylmuramoyl-L-alanyl-gamma-D-glutamyl-meso-2,6-diaminopimelate in the cytosol. UDP-N-acetylmuramoyl-L-alanyl-D-glutamate:(L)-meso-2,6-diaminoheptanedioate gamma-ligase (ADP-forming);, encoded by K01928 or K15792.
- ATP + UDP-N-acetylmuramoyl-L-alanyl-gamma-D-glutamyl-meso-2,6-diaminopimelate + D-Alanyl-D-alanine -> ADP + Orthophosphate + UDP-N-acetylmuramoyl-L-alanyl-D-glutamyl-6-carboxy-L-lysyl-D-alanyl-D-alanine in the cytosol. UDP-N-acetylmuramoyl-L-alanyl-D-glutamyl-meso-2,6-diaminoheptanedioate:D-alanyl-D-alanine ligase (ADP-forming), encoded by K01798 or K01929 or K15792.
- meso-2,6-Diaminoheptanedioate + NADP+ + H2O -> L-2-Amino-6-oxoheptanedioate + Ammonia + NADPH + H+ in the cytosol. meso-2,6-diaminoheptanedioate:NADP+ oxidoreductase (deaminating), encoded by K03340.
- L-2-Amino-6-oxoheptanedioate -> 2,3,4,5-Tetrahydrodipicolinate + H2O in the cytosol. rxn03012, no gene assigned.
- L-2-Aminoadipate + ATP -> L-2-Aminoadipate adenylate + Diphosphate in the cytosol. L-2-aminoadipate-6-semialdehyde:NADP+ 6-oxidoreductase;, encoded by K00143.
- L-2-Aminoadipate adenylate + Holo-Lys2 -> alpha-Aminoadipoyl-S-acyl enzyme + AMP in the cytosol. L-2-aminoadipate-6-semialdehyde:NADP+ 6-oxidoreductase, encoded by K00143.
- alpha-Aminoadipoyl-S-acyl enzyme + NADPH + H+ -> L-2-Aminoadipate 6-semialdehyde + Holo-Lys2 + NADP+ in the cytosol. L-2-aminoadipate-6-semialdehyde:NADP+ 6-oxidoreductase, encoded by K00143.
- N6-(L-1,3-Dicarboxypropyl)-L-lysine + NADP+ + H2O -> L-Glutamate + L-2-Aminoadipate 6-semialdehyde + NADPH + H+ in the cytosol. N6-(L-1,3-dicarboxypropyl)-L-lysine:NADP+ oxidoreductase, encoded by K00293 or K24034.
- L-Homoserine + NAD+ -> L-Aspartate 4-semialdehyde + NADH + H+ in the cytosol. L-homoserine:NAD+ oxidoreductase, encoded by K00003 or K12524 or K12525.
- ATP + L-Aspartate -> ADP + 4-Phospho-L-aspartate in the cytosol. ATP:L-aspartate 4-phosphotransferase, encoded by K00928 or K12524 or K12525 or K12526.
- Homoisocitrate -> (Z)-But-1-ene-1,2,4-tricarboxylate + H2O in the cytosol. homoisocitrate hydro-lyase, encoded by K01705 or K16792 or K16793.
- Homoisocitrate + NAD+ -> 2-Oxoadipate + CO2 + NADH + H+ in the cytosol. (1R,2S)-1-hydroxybutane-1,2,4-tricarboxylate:NAD+ oxidoreductase (decarboxylating);, encoded by K05824 or K10978 or K17753.
- N6-Acetyl-LL-2,6-diaminoheptanedioate + H2O -> Acetate + LL-2,6-Diaminoheptanedioate in the cytosol. N6-acetyl-LL-2,6-diaminoheptanedioate amidohydrolase, encoded by K05823.
- N6-(L-1,3-Dicarboxypropyl)-L-lysine + NAD+ + H2O -> L-Lysine + 2-Oxoglutarate + NADH + H+ in the cytosol. N6-(L-1,3-dicarboxypropyl)-L-lysine:NAD+ oxidoreductase (L-lysine-forming), encoded by K00290.